Latilactobacillus_curvatus_ELA214388__testmultiplegenomes.RAST.fbamodel (TheMEMOLab/SalmonMicrobialGenomeAtlas_SMGA), a genome-scale metabolic model of Latilactobacillus curvatus: subsystems with one or two reactions
The model file names no subsystems; reactions are grouped by the subsystem or pathway that their identifiers have in BiGG, VMH, KEGG or MetaCyc, so a group may be only a fragment of its pathway.

glycerol-3-phosphate to cytochrome bo oxidase electron transfer
- Glycerol-3-phosphate + Ubiquinone-8 → Glycerone-phosphate + Ubiquinol-8 in the cytosol_0. sn glycerol 3 phosphate ubiquinone 8 oxidoreductase (EC 1.1.5.3, 1.1.99.5), encoded by Latilactobacillus_curvatus_ELA214388__testmultiplegenomes.RAST.CDS.1009.
- Glycerol-3-phosphate + 2-Demethylmenaquinone 8 → Glycerone-phosphate + 2-Demethylmenaquinol 8 in the cytosol_0. anaerobic glycerol 3 phosphate dehydrogenase (EC 1.1.5.3, 1.1.99.5), encoded by Latilactobacillus_curvatus_ELA214388__testmultiplegenomes.RAST.CDS.1009.

(aminomethyl)phosphonate degradation
- H2O + PPi → 2 Phosphate + H+ in the cytosol_0. diphosphate phosphohydrolase (EC 3.6.1.1), encoded by Latilactobacillus_curvatus_ELA214388__testmultiplegenomes.RAST.CDS.722.

Taurine and hypotaurine metabolism
- ATP + Acetate ⇌ ADP + Acetylphosphate in the cytosol_0. ATP:acetate phosphotransferase (EC 2.7.2.1, 2.7.2.15), encoded by Latilactobacillus_curvatus_ELA214388__testmultiplegenomes.RAST.CDS.1981 or Latilactobacillus_curvatus_ELA214388__testmultiplegenomes.RAST.CDS.1492 or Latilactobacillus_curvatus_ELA214388__testmultiplegenomes.RAST.CDS.302.
- Phosphate + Acetyl-CoA ⇌ CoA + Acetylphosphate in the cytosol_0. acetyl CoA phosphate acetyltransferase (EC 2.3.1.8), encoded by Latilactobacillus_curvatus_ELA214388__testmultiplegenomes.RAST.CDS.256.

Phenylalanine metabolism
- NAD + CoA + Acetaldehyde ⇌ NADH + Acetyl-CoA + H+ in the cytosol_0. acetaldehyde:NAD+ oxidoreductase (CoA-acetylating) (EC 1.2.1.10), encoded by (Latilactobacillus_curvatus_ELA214388__testmultiplegenomes.RAST.CDS.671 or Latilactobacillus_curvatus_ELA214388__testmultiplegenomes.RAST.CDS.1150 or Latilactobacillus_curvatus_ELA214388__testmultiplegenomes.RAST.CDS.1326) or Latilactobacillus_curvatus_ELA214388__testmultiplegenomes.RAST.CDS.1326.
- 2-Oxoglutarate + L-Phenylalanine ⇌ L-Glutamate + Phenylpyruvate in the cytosol_0. L-Phenylalanine:2-oxoglutarate aminotransferase (EC 2.6.1.1, 2.6.1.5, 2.6.1.57), encoded by Latilactobacillus_curvatus_ELA214388__testmultiplegenomes.RAST.CDS.248.

Fatty Acid Degradation
- 2 Acetyl-CoA → CoA + Acetoacetyl-CoA in the cytosol_0. Acetyl-CoA:acetyl-CoA C-acetyltransferase (EC 2.3.1.9), encoded by Latilactobacillus_curvatus_ELA214388__testmultiplegenomes.RAST.CDS.118 or Latilactobacillus_curvatus_ELA214388__testmultiplegenomes.RAST.CDS.118.

glycerol degradation I
- Glycerol [cytosol_0] ⇌ Glycerol [extracellular_0]. glycerol transport in/out via diffusion reversible, encoded by Latilactobacillus_curvatus_ELA214388__testmultiplegenomes.RAST.CDS.856 or Latilactobacillus_curvatus_ELA214388__testmultiplegenomes.RAST.CDS.431 or Latilactobacillus_curvatus_ELA214388__testmultiplegenomes.RAST.CDS.1008.

Riboflavin metabolism
- ATP + Riboflavin ⇌ ADP + FMN + H+ in the cytosol_0. ATP:riboflavin 5'-phosphotransferase (EC 2.7.1.26), encoded by Latilactobacillus_curvatus_ELA214388__testmultiplegenomes.RAST.CDS.378.
- ATP + FMN → PPi + FAD in the cytosol_0. ATP:FMN adenylyltransferase (EC 2.7.7.2), encoded by Latilactobacillus_curvatus_ELA214388__testmultiplegenomes.RAST.CDS.378.

Carbon fixation in photosynthetic organisms
- Sedoheptulose 1,7-bisphosphate ⇌ Glycerone-phosphate + D-Erythrose4-phosphate in the cytosol_0. Sedoheptulose 1,7-bisphosphate D-glyceraldehyde-3-phosphate-lyase (EC 4.1.2.-, 4.1.2.13), encoded by Latilactobacillus_curvatus_ELA214388__testmultiplegenomes.RAST.CDS.80.
- Phosphate + D-fructose-6-phosphate ⇌ H2O + Acetylphosphate + D-Erythrose4-phosphate in the cytosol_0. D fructose 6 phosphate D erythrose 4 phosphate lyase adding phosphate acetyl phosphate forming (EC 4.1.2.22), encoded by Latilactobacillus_curvatus_ELA214388__testmultiplegenomes.RAST.CDS.1383.

1,3-propanediol biosynthesis (engineered)
- D-Glucose [extracellular_0] + H+ [extracellular_0] → D-Glucose [cytosol_0] + H+ [cytosol_0]. D-glucose transport in via proton symport, encoded by Latilactobacillus_curvatus_ELA214388__testmultiplegenomes.RAST.CDS.396.

Carbon fixation pathways in prokaryotes
- NADPH + Acrylyl-CoA ⇌ NADP + Propionyl-CoA in the cytosol_0. propanoyl CoA NADP plus 2 oxidoreductase (EC 1.3.1.-, 1.3.1.84), encoded by Latilactobacillus_curvatus_ELA214388__testmultiplegenomes.RAST.CDS.234.

superoxide radicals degradation
- O2 + H2O2 → 2 H+ + 2 O2- in the cytosol_0. Superoxide:superoxide oxidoreductase (EC 1.15.1.1), encoded by Latilactobacillus_curvatus_ELA214388__testmultiplegenomes.RAST.CDS.630.

ATP biosynthesis
- ADP [cytosol_0] + Phosphate [cytosol_0] + 4 H+ [extracellular_0] ⇌ H2O [cytosol_0] + ATP [cytosol_0] + 3 H+ [cytosol_0]. F1 ATPase (EC 3.6.3.14, 7.1.2.2), encoded by Latilactobacillus_curvatus_ELA214388__testmultiplegenomes.RAST.CDS.468 or (Latilactobacillus_curvatus_ELA214388__testmultiplegenomes.RAST.CDS.473 and Latilactobacillus_curvatus_ELA214388__testmultiplegenomes.RAST.CDS.470 and Latilactobacillus_curvatus_ELA214388__testmultiplegenomes.RAST.CDS.474 and Latilactobacillus_curvatus_ELA214388__testmultiplegenomes.RAST.CDS.471 and Latilactobacillus_curvatus_ELA214388__testmultiplegenomes.RAST.CDS.472) or Latilactobacillus_curvatus_ELA214388__testmultiplegenomes.RAST.CDS.467.

superpathway of methylglyoxal degradation
- D-Lactate + Ubiquinone-8 → Pyruvate + Ubiquinol-8 in the cytosol_0. D-lactate dehydrogenase (EC 1.1.-.-, 1.1.2.4, 1.1.5.-), encoded by Latilactobacillus_curvatus_ELA214388__testmultiplegenomes.RAST.CDS.369.

aerobic respiration I (cytochrome c)
- NADH + H+ + Ubiquinone-8 → NAD + Ubiquinol-8 in the cytosol_0. dihydronicotinamide adenine dinucleotide coenzyme Q reductase (EC 1.6.5.2, 1.6.5.3, 1.6.5.9), encoded by (Latilactobacillus_curvatus_ELA214388__testmultiplegenomes.RAST.CDS.1153 or Latilactobacillus_curvatus_ELA214388__testmultiplegenomes.RAST.CDS.207) or (Latilactobacillus_curvatus_ELA214388__testmultiplegenomes.RAST.CDS.1477 or Latilactobacillus_curvatus_ELA214388__testmultiplegenomes.RAST.CDS.1950).

sedoheptulose bisphosphate bypass
- ATP + Sedoheptulose7-phosphate → ADP + H+ + Sedoheptulose 1,7-bisphosphate in the cytosol_0. ATP:Sedoheptulose 7-phosphate 1-phosphotransferase (EC 2.7.1.11), encoded by Latilactobacillus_curvatus_ELA214388__testmultiplegenomes.RAST.CDS.781.

pentose phosphate pathway (oxidative branch) I
- NADP + D-glucose-6-phosphate → NADPH + H+ + 6-phospho-D-glucono-1-5-lactone in the cytosol_0. D glucose 6 phosphate NADP plus 1 oxidoreductase (EC 1.1.1.363, 1.1.1.49), encoded by Latilactobacillus_curvatus_ELA214388__testmultiplegenomes.RAST.CDS.1324.

Butanoate metabolism
- H+ + (2S)-2-hydroxy-2-methyl-3-oxobutanoate → CO2 + (-)-acetoin in the cytosol_0. S 2 Hydroxy 2 methyl 3 oxobutanoate carboxy lyase (EC 4.1.1.5), encoded by Latilactobacillus_curvatus_ELA214388__testmultiplegenomes.RAST.CDS.732.

methanogenesis from H2 and CO2
- H2O + Formyl-methanofurans + 2 Oxidizedferredoxin ⇌ CO2 + H+ + Methanofurans + 2 Reducedferredoxin in the cytosol_0. rxn46184_c0 (EC 1.2.7.12), encoded by Latilactobacillus_curvatus_ELA214388__testmultiplegenomes.RAST.CDS.1189 or Latilactobacillus_curvatus_ELA214388__testmultiplegenomes.RAST.CDS.1188.

Biosynthesis of siderophore group nonribosomal peptides
- H2O + Isochorismate → Pyruvate + 2,3-Dihydroxy-2,3-dihydrobenzoate in the cytosol_0. Isochorismate pyruvate-hydrolase (EC 3.3.2.1), encoded by Latilactobacillus_curvatus_ELA214388__testmultiplegenomes.RAST.CDS.1518 or Latilactobacillus_curvatus_ELA214388__testmultiplegenomes.RAST.CDS.1517.

Nitrogen metabolism
- 2 H+ + Carbamate → CO2 + NH3 in the cytosol_0. carbamate hydro-lyase (EC 3.5.1.110, 4.2.1.104), encoded by unknown gene.

Inositol phosphate metabolism
- H2O + Inositol 1-phosphate → Phosphate + L-Inositol in the cytosol_0. 1D myo Inositol 1 phosphate phosphohydrolase (EC 3.1.3.25), encoded by Latilactobacillus_curvatus_ELA214388__testmultiplegenomes.RAST.CDS.832.
- H2O + Inositol 4-phosphate → Phosphate + L-Inositol in the cytosol_0. 1D myo Inositol 4 phosphate phosphohydrolase (EC 3.1.3.25), encoded by Latilactobacillus_curvatus_ELA214388__testmultiplegenomes.RAST.CDS.832.

Synthesis and degradation of ketone bodies
- H2O + Acetyl-CoA + Acetoacetyl-CoA → CoA + H+ + HMG-CoA in the cytosol_0. acetyl CoA acetoacetyl CoA C acetyltransferase thioester hydrolysing carboxymethyl forming (EC 2.3.3.10, 4.1.3.5), encoded by Latilactobacillus_curvatus_ELA214388__testmultiplegenomes.RAST.CDS.120.

Pentose and glucuronate interconversions
- UTP + Glucose-1-phosphate → PPi + UDP-glucose in the cytosol_0. UTP:alpha-D-glucose-1-phosphate uridylyltransferase (EC 2.7.7.9), encoded by Latilactobacillus_curvatus_ELA214388__testmultiplegenomes.RAST.CDS.109.
- NADP + L-Lyxitol ⇌ NADPH + H+ + L-Arabinose in the cytosol_0. L-Arabitol:NADP+ 1-oxidoreductase (EC 1.1.1.21), encoded by Latilactobacillus_curvatus_ELA214388__testmultiplegenomes.RAST.CDS.1457 or Latilactobacillus_curvatus_ELA214388__testmultiplegenomes.RAST.CDS.1458 or Latilactobacillus_curvatus_ELA214388__testmultiplegenomes.RAST.CDS.1459 or Latilactobacillus_curvatus_ELA214388__testmultiplegenomes.RAST.CDS.1673.

Lipoic acid metabolism
- ATP + Lipoate → PPi + Lipoyl-AMP in the cytosol_0. ATP:lipoate adenylyltransferase (EC 2.7.7.63), encoded by Latilactobacillus_curvatus_ELA214388__testmultiplegenomes.RAST.CDS.677.
- ATP + (R)-Lipoic acid → PPi + Lipoyl-AMP in the cytosol_0. ATP:lipoate adenylyltransferase (EC 2.7.7.63), encoded by Latilactobacillus_curvatus_ELA214388__testmultiplegenomes.RAST.CDS.677.

Lysine degradation
- 2-Oxo-6-aminocaproate → H2O + H+ + delta1-Piperideine-2-carboxylate in the cytosol_0. 6-Amino-2-oxohexanoate cyclation, encoded by unknown gene.

Butirosin and neomycin biosynthesis
- NADPH + FMN + 2 H+ → NADP + FMNH2 in the cytosol_0. FMNH2:NADP+ oxidoreductase (EC 1.5.1.-, 1.5.1.29, 1.5.1.38), encoded by Latilactobacillus_curvatus_ELA214388__testmultiplegenomes.RAST.CDS.1921.

Vitamin B6 metabolism
- H2O + Pyridoxal phosphate → Phosphate + Pyridoxal in the cytosol_0. pyridoxal-5'-phosphate phosphohydrolase (EC 3.1.3.74), encoded by Latilactobacillus_curvatus_ELA214388__testmultiplegenomes.RAST.CDS.1966.
- ATP + Pyridoxal → H+ + ADP + Pyridoxal phosphate in the cytosol_0. ATP:pyridoxal 5'-phosphotransferase (EC 2.7.1.35), encoded by unknown gene.

rubber biosynthesis
- Isopentenyldiphosphate + Farnesyldiphosphate → PPi + H+ + trans,trans,cis-Geranylgeranyl diphosphate in the cytosol_0. Farnesyl diphosphate Isopentenyl diphosphate farnesyl cistransferase (EC 2.5.1.-), encoded by Latilactobacillus_curvatus_ELA214388__testmultiplegenomes.RAST.CDS.354.

glycerol degradation V
- Phosphoenolpyruvate + Glycerone ⇌ Pyruvate + Glycerone-phosphate in the cytosol_0. Phosphoenolpyruvate:glycerone phosphotransferase (EC 2.7.1.121), encoded by Latilactobacillus_curvatus_ELA214388__testmultiplegenomes.RAST.CDS.138 or Latilactobacillus_curvatus_ELA214388__testmultiplegenomes.RAST.CDS.2030 or Latilactobacillus_curvatus_ELA214388__testmultiplegenomes.RAST.CDS.2030 or Latilactobacillus_curvatus_ELA214388__testmultiplegenomes.RAST.CDS.2029 or Latilactobacillus_curvatus_ELA214388__testmultiplegenomes.RAST.CDS.2028.

heterolactic fermentation
- NAD + 6-Phospho-D-gluconate → NADH + CO2 + D-Ribulose5-phosphate in the cytosol_0. rxn11040 (EC 1.1.1.343, 1.1.1.44), encoded by Latilactobacillus_curvatus_ELA214388__testmultiplegenomes.RAST.CDS.217 or Latilactobacillus_curvatus_ELA214388__testmultiplegenomes.RAST.CDS.1380.

D-Alanine metabolism
- L-Alanine ⇌ D-Alanine in the cytosol_0. alanine racemase (EC 5.1.1.1), encoded by Latilactobacillus_curvatus_ELA214388__testmultiplegenomes.RAST.CDS.2062 or Latilactobacillus_curvatus_ELA214388__testmultiplegenomes.RAST.CDS.1387.
- ATP + 2 D-Alanine → ADP + Phosphate + H+ + Ala-Ala in the cytosol_0. D-AlanineD-Alanine ligase (ADP-forming) (EC 6.3.2.4), encoded by Latilactobacillus_curvatus_ELA214388__testmultiplegenomes.RAST.CDS.1697.

Valine, leucine and isoleucine biosynthesis
- H+ + 2-isopropyl-3-oxosuccinate → CO2 + 4MOP in the cytosol_0. 2-Oxo-4-methyl-3-carboxypentanoate decarboxylation, encoded by unknown gene.
- Pyruvate + H+ + 2-Oxobutyrate → CO2 + 2-Aceto-2-hydroxybutanoate in the cytosol_0. pyruvate 2 oxobutanoate acetaldehydetransferase decarboxylating (EC 2.2.1.6), encoded by Latilactobacillus_curvatus_ELA214388__testmultiplegenomes.RAST.CDS.733.

Tryptophan metabolism
- 2-Amino-3-carboxymuconate semialdehyde → H2O + Quinolinate in the cytosol_0. rxn02989, encoded by unknown gene.

ophiobolin F biosynthesis
- Isopentenyldiphosphate + Geranylgeranyl diphosphate → PPi + H+ + pendp in the cytosol_0. geranylgeranyl diphosphate isopentenyl diphosphate transtransferase (EC 2.5.1.81), encoded by Latilactobacillus_curvatus_ELA214388__testmultiplegenomes.RAST.CDS.1968 or Latilactobacillus_curvatus_ELA214388__testmultiplegenomes.RAST.CDS.1967.

Sulfur metabolism
- 3-phosphoadenylylsulfate + trdrd → Adenosine 3-5-bisphosphate + H+ + Sulfite + trdox in the cytosol_0. adenosine 3 5 bisphosphate sulfite oxidized thioredoxin oxidoreductase 3 phosphoadenosine 5 phosphosulfate forming (EC 1.8.4.8), encoded by Latilactobacillus_curvatus_ELA214388__testmultiplegenomes.RAST.CDS.1472 or Latilactobacillus_curvatus_ELA214388__testmultiplegenomes.RAST.CDS.1937 or Latilactobacillus_curvatus_ELA214388__testmultiplegenomes.RAST.CDS.1309.

enterobacterial common antigen biosynthesis
- UDP-N-acetylglucosamine + Undecaprenylphosphate ⇌ UMP + Undecaprenyl diphospho N-acetyl-glucosamine in the cytosol_0. UDP N acetyl D glucosamine undecaprenyl phosphate N acetyl D glucosamine phosphotransferase (EC 2.7.8.33), encoded by Latilactobacillus_curvatus_ELA214388__testmultiplegenomes.RAST.CDS.1204.

Valine, leucine and isoleucine degradation
- Acetyl-CoA + Propionyl-CoA ⇌ CoA + 2-Methylacetoacetyl-CoA in the cytosol_0. acetyl CoA propanoyl CoA 2 C acetyltransferase (EC 2.3.1.16, 2.3.1.9), encoded by Latilactobacillus_curvatus_ELA214388__testmultiplegenomes.RAST.CDS.118.

Benzoate degradation
- H+ + 4-Carboxymuconolactone → CO2 + 3-oxoadipate-enol-lactone in the cytosol_0. 4-Carboxymuconolactone carboxy-lyase (EC 4.1.1.44), encoded by Latilactobacillus_curvatus_ELA214388__testmultiplegenomes.RAST.CDS.412.

9-decynoate biosynthesis
- ATP + Decanoate + ACP → PPi + AMP + H+ + Decanoyl-ACP in the cytosol_0. acyl-[acyl-carrier-protein] synthetase  (n-C10:0) (EC 6.2.1.20), encoded by Latilactobacillus_curvatus_ELA214388__testmultiplegenomes.RAST.CDS.961.

thiamine diphosphate biosynthesis I (E. coli)
- 2 H+ + 4-Amino-2-methyl-5-diphosphomethylpyrimidine + (2R,5Z)-4-methyl-5-[2-(phosphonatooxy)ethylidene]-2,5-dihydro-1,3-thiazole-2-carboxylate → CO2 + PPi + Thiamine phosphate in the cytosol_0. thiamin phosphate synthase (EC 2.5.1.3), encoded by Latilactobacillus_curvatus_ELA214388__testmultiplegenomes.RAST.CDS.1705.

L-lysine degradation VII
- H2O2 + 2-Oxo-6-aminocaproate → H2O + CO2 + 5-Aminopentanoate in the cytosol_0. RXN-8243, encoded by unknown gene.

pyruvate fermentation to acetate and lactate I
- NAD + CoA + Pyruvate → NADH + CO2 + Acetyl-CoA in the cytosol_0. pyruvate:NAD+ 2-oxidoreductase (CoA-acetylating) (EC 1.2.1.-, 1.2.1.M10, 1.2.4.1), encoded by Latilactobacillus_curvatus_ELA214388__testmultiplegenomes.RAST.CDS.837 or Latilactobacillus_curvatus_ELA214388__testmultiplegenomes.RAST.CDS.836 or Latilactobacillus_curvatus_ELA214388__testmultiplegenomes.RAST.CDS.834 or Latilactobacillus_curvatus_ELA214388__testmultiplegenomes.RAST.CDS.835.

iron reduction and absorption
- H+ + 2 Fe2+ + NAD ⇌ NADH + 2 fe3 in the cytosol_0. Fe2 plus NAD plus oxidoreductase (EC 1.16.1.7), encoded by unknown gene.

superpathway of chorismate metabolism
- Farnesylfarnesylgeraniol + 1-4-Dihydroxy-2-naphthoate → CO2 + 2-Demethylmenaquinol 8 + PPi in the cytosol_0. 1,4-dihydroxy-2-naphthoate octaprenyltransferase (EC 2.5.1.74), encoded by unknown gene.

Lipid A-core biosynthesis (E. coli K-12)
- kdo2-lipid a + 3 H+ + ADP-L-glycero-D-manno-heptose → ADP + heptosyl-kdo2-lipidA in the cytosol_0. heptosyltransferase I (LPS core synthesis) (EC 2.4.-.-), encoded by unknown gene.
- heptosyl-kdo2-lipidA + ADP-L-glycero-D-manno-heptose → heptosyl-heptosyl-kdo2-lipidA + ADP in the cytosol_0. heptosyltransferase II (LPS core synthesis) (EC 2.-.-.-), encoded by unknown gene.

Biotin metabolism
- CoA + Pimelate + ATP → H+ + Pimeloyl-CoA + AMP + PPi in the cytosol_0. 6-Carboxyhyxanoate:CoA ligase (AMP-forming) (EC 6.2.1.14), encoded by unknown gene.